One subsystem of SRR9220405.asm1 (Gibbons-Lab/2021_microbiome_course_data), a genome-scale metabolic model of an organism or community that the file does not name: 5 reactions and 11 genes.
The model file names no subsystems; reactions are grouped by the subsystem or pathway that their identifiers have in BiGG, VMH, KEGG or MetaCyc, so a group may be only a fragment of its pathway.

1. 2-dehydro-3-deoxy-phosphogluconate aldolase, EC 4.1.3.16, 4.1.3.42
   4 Hydroxy 2 oxoglutarate <-> Glyoxylate + Pyruvate  (cytosol)
   Genes: k141_172_239 or k141_95_29

2. Glyoxylate oxidase
   Glyoxylate + H2O + NAD+ -> 2 H+ + NADH + Oxalate  (cytosol)
   Genes: k141_175_177

3. Glycolate oxidase, EC 1.1.3.15
   Glycolate + O2 -> Glyoxylate + Hydrogen peroxide  (cytosol)
   Genes: k141_104_32 or (k141_104_33 and k141_104_34) or (k141_104_32 and k141_104_33 and k141_104_34)

4. (3R)-3-Hydroxybutanoyl-CoA hydro-lyase, EC 4.2.1.55
   (R)-3-Hydroxybutyryl-CoA <-> Crotonoyl-CoA + H2O  (cytosol)
   Genes: k141_138_104 or k141_138_105 or k141_138_64

5. Tartronate semialdehyde reductase (NADP)
   2-Hydroxy-3-oxopropanoate + H+ + NADPH -> (R)-Glycerate + NADP+  (cytosol)
   Genes: k141_184_110 or k141_28_3

Subsystem: Glyoxylate and dicarboxylate metabolism